Cardiolipin Biosynthesis CL(18:2(9Z,12Z)/18:1(9Z)/18:1(9Z)/18:2(9Z,12Z)) (PW300849)

Organism: Mus musculus
Category: Metabolic
Propagated by homology from PW219138

Summary
Cardiolipin (CL) is an important component of the inner mitochondrial membrane where it constitutes about 20% of the total lipid composition. It is essential for the optimal function of numerous enzymes that are involved in mitochondrial energy metabolism (Wikipedia). Cardiolipin biosynthesis occurs mainly in the mitochondria, but there also exists an alternative synthesis route for CDP-diacylglycerol that takes place in the endoplasmic reticulum. This second route may supplement this pathway. All membrane-localized enzymes are coloured dark green in the image. First, dihydroxyacetone phosphate (or glycerone phosphate) from glycolysis is used by the cytosolic enzyme glycerol-3-phosphate dehydrogenase [NAD(+)] to synthesize sn-glycerol 3-phosphate. Second, the mitochondrial outer membrane enzyme glycerol-3-phosphate acyltransferase esterifies an acyl-group to the sn-1 position of sn-glycerol 3-phosphate to form 1-acyl-sn-glycerol 3-phosphate (lysophosphatidic acid or LPA). Third, the enzyme 1-acyl-sn-glycerol-3-phosphate acyltransferase converts LPA into phosphatidic acid (PA or 1,2-diacyl-sn-glycerol 3-phosphate) by esterifying an acyl-group to the sn-2 position of the glycerol backbone. PA is then transferred to the inner mitochondrial membrane to continue cardiolipin synthesis. Fourth, magnesium-dependent phosphatidate cytidylyltransferase catalyzes the conversion of PA into CDP-diacylglycerol. Fifth, CDP-diacylglycerol--glycerol-3-phosphate 3-phosphatidyltransferase synthesizes phosphatidylglycerophosphate (PGP). Sixth, phosphatidylglycerophosphatase and protein-tyrosine phosphatase dephosphorylates PGP to form phosphatidylglycerol (PG). Last, cardiolipin synthase catalyzes the synthesis of cardiolipin by transferring a phosphatidyl group from a second CDP-diacylglycerol to PG. It requires a divalent metal cation cofactor.

Reactions among these elements
1. Dihydroxyacetone phosphate + NADH => Glycerol 3-phosphate + NAD; catalysed by Glycerol-3-phosphate dehydrogenase [NAD(+)], cytoplasmic (Gpd1)
2. Linoleoyl-CoA + Glycerol 3-phosphate => Coenzyme A + LysoPA(18:2(9Z,12Z)/0:0); catalysed by Glycerol-3-phosphate acyltransferase (Gpam), glycerol-3-phosphate acyltransferase
3. LysoPA(18:2(9Z,12Z)/0:0) + Oleoyl-CoA => PA(18:2(9Z,12Z)/18:1(9Z)) + Coenzyme A; catalysed by 1-Acyl-sn-glycerol-3-phosphate acyltransferase epsilon (Agpat5)
4. Cytidine triphosphate + PA(18:2(9Z,12Z)/18:1(9Z)) => Pyrophosphate + CDP-DG(18:2(9Z,12Z)/18:1(9Z)); catalysed by Phosphatidate cytidylyltransferase 2 (Cds2)
5. CDP-DG(18:2(9Z,12Z)/18:1(9Z)) + Glycerol 3-phosphate => PGP(18:2(9Z,12Z)/18:1(9Z)) + Cytidine monophosphate; catalysed by CDP-diacylglycerol--glycerol-3-phosphate 3-phosphatidyltransferase, mitochondrial (Pgs1)

Proteins
Glycerol-3-phosphate dehydrogenase [NAD(+)], cytoplasmic (Gpd1, P13707); Glycerol-3-phosphate dehydrogenase [NAD(+)], cytoplasmic (Gpd1, Q5DTS5); 1-Acyl-sn-glycerol-3-phosphate acyltransferase epsilon (Agpat5, Q9D1E8); 1-acyl-sn-glycerol-3-phosphate acyltransferase epsilon (Agpat5, Q8CGN6); Phosphatidate cytidylyltransferase 2 (Cds2, Q99L43); Phosphatidate cytidylyltransferase 2 (Cds2, Q6NSU1); CDP-diacylglycerol--glycerol-3-phosphate 3-phosphatidyltransferase, mitochondrial (Pgs1, Q8BHF7); CDP-diacylglycerol--glycerol-3-phosphate 3-phosphatidyltransferase, mitochondrial (Pgs1, Q8R4R7); Phosphatidylglycerophosphatase and protein-tyrosine phosphatase 1 (Ptpmt1, Q66GT5); Phosphatidylglycerophosphatase and protein-tyrosine phosphatase 1 (Ptpmt1, Q9D622); Glycerol-3-phosphate acyltransferase; Cardiolipin synthase

Genes in the diagram
Gpam, Crls1

Metabolites
CDP-DG(18:1(9Z)/18:2(9Z,12Z)); CDP-DG(18:2(9Z,12Z)/18:1(9Z)); Coenzyme A; Cytidine monophosphate; Cytidine triphosphate; Dihydroxyacetone phosphate; Glycerol 3-phosphate; Hydrogen Ion; Linoleoyl-CoA; LysoPA(18:2(9Z,12Z)/0:0); NAD; NADH; Oleoyl-CoA; PA(18:2(9Z,12Z)/18:1(9Z)); PG(16:0/16:0); PGP(18:2(9Z,12Z)/18:1(9Z)); Phosphate; Pyrophosphate; Water